AGORA2 Streptococcus intermedius F0395, a genome-scale metabolic model of Streptococcus intermedius F0395: subsystems with one or two reactions

Benzoate degradation
- 2-Hydroxymuconate ⇌ 4-Oxalocrotonate in the cytosol. 4-oxalocrotonate tautomerase (EC 5.3.2.6), encoded by HMPREF9682_RS02650 or WP_003069119.1.

Carbon fixation pathways in prokaryotes
- 3-hydroxypropanoyl-CoA(4-) ⇌ H2O + acryloyl-CoA(4-) in the cytosol. 3-Hydroxypropionyl-CoA hydro-lyase, encoded by WP_003070416.1.

Steroid metabolism
- Acetyl-CoA + cortisol ⇌ CoA + Hydrocortisone acetate in the cytosol. Acetyl-CoA:cortisol O-acetyltransferase, encoded by WP_003070672.1.

Zeatin biosynthesis
- O-Acetyl-L-serine + trans-Zeatin ⇌ Acetate + H+ + Lupinate in the cytosol. O-Acetyl-L-serine acetate-lyase (adding N6-substituted adenine), encoded by WP_003069278.1.

Biotin metabolism
- Holocarboxylase (biotin covalent bound to Lys residue of apoC) + ATP + Bicarbonate → ADP + Carboxybiotin-carboxyl-carrier protein + H+ + phosphate in the cytosol. biotin-carboxyl-carrier-protein:carbon-dioxide ligase (ADP-forming), encoded by (unknown gene and HMPREF9682_RS03425 and HMPREF9682_RS05820 and HMPREF9682_RS05830) or WP_003071259.1.

Atrazine degradation
- Biuret + H2O ⇌ Allophanate + Ammonium in the cytosol. biuret amidohydrolase, encoded by WP_003070685.1 or HMPREF9682_RS06600 or HMPREF9682_RS06145 or WP_003070547.1.
- Biuret + H2O + H+ ⇌ CO2 + Ammonium + Urea in the cytosol. Biuret amidohydrolase, encoded by WP_003070547.1 or HMPREF9682_RS06600 or HMPREF9682_RS06145 or WP_003070685.1.

C5-branched dibasic acid metabolism
- (3S)-Citryl-CoA ⇌ Acetyl-CoA + H+ + Oxaloacetate in the cytosol. (3S)-citryl-CoA oxaloacetate-lyase (acetyl-CoA-forming), encoded by WP_003068145.1.
- 2-Oxobutanoate + CO2 ⇌ H+ + Methyloxaloacetate in the cytosol. methyloxaloacetate carboxy-lyase (2-oxobutanoate-forming), encoded by HMPREF9682_RS07530 or WP_003070946.1.

Toluene degradation
- 4-Methylmuconolactone ⇌ 3-Methylmuconolactone in the cytosol. 4-Carboxymethyl-4-methylbut-2-en-1,4-olide methylmutase, encoded by WP_003071261.1.

Tetrahydrobiopterin metabolism
- 6,7-dihydrobiopterin + H+ + NADH → NAD+ + 5,6,7,8-tetrahydrobiopterin in the cytosol. 6, 7-Dihydropteridine Reductase (EC 1.5.1.34), encoded by HMPREF9682_RS00965.
- 6,7-dihydrobiopterin + H+ + NADPH → NADP+ + 5,6,7,8-tetrahydrobiopterin in the cytosol. NADPH:6, 7-Dihydropteridine Oxidoreductase Ec:1.5.1.34, encoded by HMPREF9682_RS00965.

Glyoxylate and dicarboxylate metabolism
- 3-Ethylmalate + CoA + H+ ⇌ Butanoyl-CoA + glyoxylate + H2O in the cytosol. 3-Ethylmalate glyoxylate-lyase (CoA-butanoylating), encoded by WP_003068100.1 or WP_003070670.1.
- 2-phosphonatoglycolate(3-) + H2O → glycolate + phosphate in the cytosol. Phosphoglycolate Phosphatase (EC 3.1.3.18), encoded by HMPREF9682_RS09230 or WP_003071622.1.

tRNA Charging
- L-Glutamyl-tRNA(Glu) + H+ + NADPH → L-Glutamate 1-semialdehyde + NADP+ + tRNA (Glu) in the cytosol. glutamyl-tRNA reductase (EC 1.2.1.70), no gene assigned.
- ATP + L-glutamate + tRNA (Glu) → AMP + L-Glutamyl-tRNA(Glu) + Diphosphate in the cytosol. Glutamyl-tRNA synthetase (EC 6.1.1.17), encoded by HMPREF9682_RS07045.

Geraniol degradation
- H2O + NAD+ + trans-Citral ⇌ Geranic acid + 2 H+ + NADH in the cytosol. geranial:NAD+ oxidoreductase, encoded by WP_003069462.1 or HMPREF9682_RS03485.
- 3-Hydroxy-3-(4-methylpent-3-en-1-yl)glutaryl-CoA ⇌ 7-Methyl-3-oxo-6-octenoyl-CoA + Acetate in the cytosol. 3-hydroxy-3-(4-methylpent-3-en-1-yl)glutaryl-CoA acetate-lyase, encoded by WP_003071164.1 or HMPREF9682_RS08060.

Glycosphingolipid metabolism
- gibberellin A1(1-) + H2O → GA2 + D-Galactose in the cytosol. Beta-Galactosidase (EC 3.2.1.23), encoded by WP_003071229.1 or HMPREF9682_RS08200.

N-glycan metabolism
- dolichyl phosphate(2-) + GDP-alpha-D-mannose(2-) → Dolichyl phosphate D-mannose, human liver homolog + GDP in the cytosol. GDPmannose:Dolichyl-Phosphate O-Beta-D-Mannosyltransferase (EC 2.4.1.83), no gene assigned.

Biosynthesis of siderophore group nonribosomal peptides
- H2O + Isochorismate → 2,3-Dihydro-2,3-dihydroxybenzoate + Pyruvate in the cytosol. isochorismatase (EC 3.3.2.1), encoded by WP_003031209.1.

Histone phosphorylation
- Protein serine ⇌ [Protein]-D-serine in the cytosol. [Protein]-L-serine epimerase, encoded by WP_003068157.1 or HMPREF9682_RS00220.
- ATP + Protein histidine → ADP + H+ + Protein N-pros-phosphohistidine in the cytosol. ATP:protein-L-histidine N(pi)-phosphotransferase, encoded by HMPREF9682_RS06925 or WP_003070781.1.

Limonene and pinene degradation
- cis-2-Methyl-5-isopropylhexa-2,5-dienal + H2O + NAD+ ⇌ cis-2-Methyl-5-isopropylhexa-2,5-dienoic acid + 2 H+ + NADH in the cytosol. cis-2-Methyl-5-isopropylhexa-2,5-dienal dehydrogenase, encoded by WP_003069462.1 or HMPREF9682_RS03485.
- H2O + NAD+ + trans-2-Methyl-5-isopropylhexa-2,5-dienal ⇌ 2 H+ + NADH + trans-2-Methyl-5-isopropylhexa-2,5-dienoic acid in the cytosol. trans-2-Methyl-5-isopropylhexa-2,5-dienal dehydrogenase, encoded by WP_003069462.1 or HMPREF9682_RS03485.

Primary amine metabolism
- H2O + N-Methyl-2-oxoglutaramate ⇌ 2-Oxoglutarate + methylammonium in the cytosol. N-Methyl-2-oxoglutaramate methylamidohydrolase, encoded by WP_003071266.1 or WP_003071291.1.

Unassigned
- H+ + Oxaloacetate → CO2 + Pyruvate in the cytosol. Oxaloacetate Decarboxylase (EC 1.1.1.38, 1.1.1.40, 4.1.1.-, 4.1.1.3), encoded by WP_003070946.1 or HMPREF9682_RS07530.
- ATP + D-glycerate → 3-Phospho-D-glycerate + ADP + H+ in the cytosol. ATP:(R)-Glycerate 3-Phosphotransferase Ec:2.7.1.31, encoded by HMPREF9682_RS05280 or HMPREF9682_RS01760 or WP_003068767.1.

Oxidative phosphorylation
- H2O + Diphosphate → H+ + 2 phosphate in the cytosol. Inorganic Diphosphatase (EC 3.6.1.1), encoded by (WP_003070097.1 or HMPREF9682_RS05030) or (HMPREF9682_RS03340 or WP_003069419.1).

Lipoate metabolism
- ATP + Lipoate ⇌ lipoyl-AMP(1-) + Diphosphate in the cytosol. RE1944 (EC 2.3.1.65), encoded by HMPREF9682_RS02565.

Selenoamino acid metabolism
- H2O + Se-Adenosylselenohomocysteine → Adenosine + Selenohomocysteine in the cytosol. Se-Adenosylselenohomocysteine Hydrolase (EC 3.3.1.1), encoded by WP_003031209.1.

ROS detoxification
- 2 H+ + 2 superoxide → Hydrogen peroxide + O2 in the cytosol. Superoxide Dismutase (EC 1.15.1.1), encoded by HMPREF9682_RS04660.
- Hydrogen peroxide + Reduced thioredoxin → 2 H2O + Oxidized thioredoxin in the cytosol. hydrogen peroxide reductase (thioredoxin) (EC 1.11.1.7), encoded by HMPREF9682_RS07450.

Taurine and hypotaurine metabolism
- H2O + Hypotaurine + NAD+ ⇌ H+ + NADH + Taurine in the cytosol. Hypotaurine:NAD+ Oxidoreductase, encoded by WP_003069698.1.
- L-arginine + Taurine ⇌ Ornithine + Taurocyamine in the cytosol. L-arginine:taurine amidinotransferase, encoded by HMPREF9682_RS01100 or HMPREF9682_RS06275 or WP_003070595.1.

CoA catabolism
- N-[(R)-pantothenoyl]-L-cysteinate + ATP ⇌ N-((R)-4-Phosphopantothenoyl)-L-cysteine + ADP + H+ in the cytosol. ATP:Pantothenate 4-Phosphotransferase (EC 2.7.1.33), encoded by HMPREF9682_RS02210.

Bile acid synthesis
- NAD+ + 5beta-cholestane-3alpha,7alpha,26-triol ⇌ H+ + NADH + 3alpha,7alpha-dihydroxy-5beta-cholestan-26-al in the cytosol. Alcohol Dehydrogenase Bile Acid Biosynthesis, encoded by HMPREF9682_RS08100.